Organism: Saccharomyces cerevisiae S288C
Source: YMDB

Proteins:
Probable 1-acyl-sn-glycerol-3-phosphate acyltransferase (SLC1, YDL052C, P33333); Glycerol-3-phosphate O-acyltransferase 1 (GPT1, YBL011W, P32784); Glycerol-3-phosphate O-acyltransferase 2 (GPT2, YKR067W, P36148); Lysophospholipid acyltransferase (ALE1, YOR175C, Q08548); CDP-diacylglycerol--glycerol-3-phosphate 3-phosphatidyltransferase (PGS1, YCL004W, P25578); Phosphatidate cytidylyltransferase (CDS1, YBR029C, P38221); Cardiolipin synthase (CRD1, YDL142C, Q07560); Lipase 5 (TGL5, YOR081C, Q12043); Lipase 4 (TGL4, YKR089C, P36165); Phosphatidylglycerophosphatase GEP4, mitochondrial (GEP4, YHR100C, P38812); Taz1p (N1NWI7); Cld1p (N1P9W4); Mitochondrial distribution and morphology protein 35 (MDM35, YKL053C-A, O60200); Mitochondrial distribution and morphology protein 10 (MDM10, YAL010C, P18409); Maintenance of mitochondrial morphology protein 1 (MMM1, YLL006W, P41800); Mitochondrial distribution and morphology protein 34 (MDM34, YGL219C, P53083); Phosphatidate cytidylyltransferase, mitochondrial (TAM41, YGR046W, P53230); Protein UPS1, mitochondrial (UPS1, YLR193C, Q05776); Lysophosphatidic acid:oleoyl-CoA acyltransferase 1 (LOA1, YPR139C, Q06508); Mitochondrial distribution and morphology protein 12 (MDM12, YOL009C, Q92328)

Metabolites:
Coenzyme A; Glycerol 3-phosphate; Pyrophosphate; LPA(16:0/0:0); Cytidine triphosphate; Palmityl-CoA; Dihydroxyacetone phosphate; Cytidine monophosphate; NADPH; NADP; hexadec-2-enoyl-CoA; palmitoyl-CoA; hydron; water; phosphate; PA(16:0/16:1(9Z)); CL(10:0/14:0/15:1(11Z)/27:1(9Z)); 1-MLCL(0:0/16:0/16:0/16:0); 2-MLCL(16:0/16:0/16:0/0:0); CDP-DG(10:0/14:0); CDP-DG(15:1(11Z)/27:1(9Z)); PA(10:0/14:0); PGP(16:0/16:0); PG(16:0/16:0); Glycerone phosphate

Reactions of these enzymes among the pathway's metabolites:
1. PA(10:0/14:0) + Hydrogen Ion + Cytidine triphosphate => Pyrophosphate + CDP-DG(10:0/14:0); enzyme: Phosphatidate cytidylyltransferase (CDS1), Phosphatidate cytidylyltransferase, mitochondrial (TAM41)
2. CDP-DG(10:0/14:0) + Glycerol 3-phosphate => PGP(16:0/16:0) + Hydrogen Ion + Cytidine monophosphate; enzyme: CDP-diacylglycerol--glycerol-3-phosphate 3-phosphatidyltransferase (PGS1)
3. PGP(16:0/16:0) + water => phosphate + PG(16:0/16:0); enzyme: Phosphatidylglycerophosphatase GEP4, mitochondrial (GEP4)
4. PG(16:0/16:0) + CDP-DG(15:1(11Z)/27:1(9Z)) => Cytidine monophosphate + Hydrogen Ion + CL(10:0/14:0/15:1(11Z)/27:1(9Z)); enzyme: Cardiolipin synthase (CRD1)
5. CL(10:0/14:0/15:1(11Z)/27:1(9Z)) => 1-MLCL(0:0/16:0/16:0/16:0); enzyme: Cld1p (N1P9W4)
6. 2-MLCL(16:0/16:0/16:0/0:0) => CL(10:0/14:0/15:1(11Z)/27:1(9Z)); enzyme: Taz1p (N1NWI7)

Pathway: Cardiolipin Biosynthesis CL(10:0/14:0/15:1(11Z)/27:1(9Z)) (PW004071)